Exchange/demand reaction in Homo sapiens
Subsystem of ASYN (opencobra/COBRA.papers), a genome-scale metabolic model of Homo sapiens. It holds 232 reactions and 2 genes.

1. Demand for ATP, Cytosolic (ATPM), EC 3.6.1.15, 3.6.1.3, 3.6.1.5
   H2O + ATP => H+ + ADP + Orthophosphate  (cytosol)

2. Alkaline Ceramidase 2 (Acer2) Or Alkaline Ceramidase 3 (Acer3) (ACER21g)
   H2O + N-Acylsphingosine => R Total + Sphingosine  (Golgi apparatus)
   Genes: ACER2 or ACER3

Boundary reactions, extracellular space, leaves the system: 2-Hydroxybutyrate; 3,5-Cyclic Guanosine Monophosphate; 4-Methylpentanal; 5-Methyltetrahydrofolate; D-Alanine; Adenosine Triphosphate; (R)-3-Hydroxybutyrate; Bilirubin; Choline; Carbon Monoxide; Creatine; Ceramide 1-Phosphate; Diglyceride; Dopamine; Dopamine 3-O-Sulfate; (S)-Glycerate; Guanosine; Glutathione Disulfide (Oxidized Glutathione); Hydrogen Peroxide; Histamine; Linoelaidic Acid (All Trans C18:2); Monoacylglycerol 2; 3-Mercaptolactate-Cysteine Disulfide; Superoxide; Phosphatidylcholine; Phosphatidylglycerol; R Total; R Total 2 Position; Sphingosine 1-Phosphate; 5,6,7,8-Tetrahydrofolate; Thymine; (24S)-7Alpha,24-Dihydroxycholesterol; 7Alpha,27-Dihydroxycholesterol; N-Acetyl-D-Mannosamine; Galactosylglycerol; 5-Phospho-Alpha-D-Ribose 1-Diphosphate; Spermine; L-Citrulline; Ursodeoxycholate; Trans-4-Hydroxy-L-Proline; Leucylleucine; 3-(4-Hydroxyphenyl)Pyruvate; 3-Methyl-2-Oxobutanoate; 3-Methyl-2-Oxopentanoate; 5-Methylthioadenosine; 5-Oxoprolinate; N-Carbamoyl-Beta-Alaninate; Choline Phosphate; Creatinine; Ethanolamine Phosphate; D-Glyceraldehyde; Guanidinoacetic Acid; Kynurenic Acid; L-2-Aminoadipate; Xanthylic Acid; Xanthosine; L-Arginosuccinic Acid; 3-Methyl-Thio-Propionate; 21-Hydroxypregnenolone; 2-Oxoadipate; 3-(4-Hydroxyphenyl)Lactate; 3-Hydroxy-2-Methylpropanoate; 3-Hydroxypropionate; 3-Ureidoisobutyrate; 4-Acetamidobutanoate; 5,6-Dihydrothymine; Acetyl-L-Lysine; 2-Hydroxyadipic Acid; S-Adenosyl-L-Methionine; N-Acetylmethionine; L-Pipecolic Acid; 1-Linoleoylglycerol; 1-Palmitoylglycerol; (R)-Mevalonate; N-Acetyl-L-Aspartate; N-(Omega)-Hydroxyarginine; Sm (D18:1/23:0), Sphingomyelin; Urocanate; 3-Methoxytyramine; D-Glycerate; Glycolate; Oxaloacetate; Phenylacetate; L-Prolinylglycine; 6,7-Dihydrobiopterin; 5,6,7,8-Tetrahydrobiopterin; Alanyl-Glycyl-Lysine; Arginyl-Alanyl-Alanine; Arginyl-Glycyl-Glycine; Aspartyl-Methionyl-Aspartate; Glutamyl-Isoleucyl-Lysine; Glutamyl-Methionine; Glycyl-Histidyl-Lysine; Glycyl-Lysyl-Cysteine; Glycyl-Lysyl-Phenylalanine; Glycyl-Valyl-Histidine; Histidyl-Lysyl-Lysine; Histidyl-Lysyl-Isoleucine; Histidyl-Methionine; Histidyl-Methionyl-Glutamine; Isoleucyl-Arginyl-Isoleucine; Isolecyl-Aspartate; Isolecyl-Glutaminyl-Glutamate; Leucyl-Valine; Lysyl-Phenylalanyl-Isoleucine; Lysyl-Valyl-Phenylalanine; Methionyl-Arginyl-Leucine; Methionyl-Histidyl-Lysine; Phenylalanyl-Leucine; Phenylalanyl-Leucyl-Histidine; Tryptophanyl-Glycyl-Leucine; Tryptophanyl-Prolyl-Glycine; Valyl-Leucyl-Phenylalanine; Valyl-Tryptophanyl-Valine; Valyl-Valine; Phosphocreatine; 3Alpha,7Alpha-Dihydroxy-5Beta-Cholestanate; 5Beta-Cholestane-3Alpha,7Alpha,26-Triol; D-Gluconate; 2-Oxoglutarate; L-Asparagine; Carbon Dioxide; Fumarate; Glycine Betaine; Glycylproline; Inosine; (S)-Malate; Ornithine; L-Proline; L-Serine; Succinate; Urea; L-Alanine; Formate; Acetate; Citrate; Galactitol; Uracil; Adenine; Acetaldehyde; Protoheme; Taurine; Keto-Phenylpyruvate; Lanosterol; N-Acetyl-Tyrosine; 2-Hydroxy-3-Methyl-Valerate; 2-Hydroxy-Isovalerate; 2-Methyl-3-Hydroxy-Butyrate; 2-Methyl-3-Hydroxy-Valerate; 3-Methyl-Glutaconate.

Boundary reactions, extracellular space, leaves the system: 3-Methyl-Glutarate; 4-Hydroxy-Butyrate; (24S)-24-Hydroxycholesterol; Cholesterol Sulfate; (-)-Salsolinol; N(Tele)-Methylhistaminium; Sphingosine; Dopamine 4-O-Sulphate; Dopamine-4-O-Glucuronide; Dopamine-3-O-Glucuronide; 5-S-Cysteinyldopamine; 5-S-Glutathionyl-Dopamine; 6,7-Dihydroxy-1,2,3,4-Tetrahydroisoquinoline; 1,2-Dehydrosalsolinol; 3,4-Dihydroxyphenylethanol; Chenodeoxycholic acid-3glucuronide, CDCA-3G; D-Glucose 1,6-Bisphosphate; Glycodeoxycholic Acid; 2-Keto-3-Deoxy-D-Glycero-D-Galactononic Acid.

Boundary reactions, extracellular space, both ways: (S)-3-Aminoisobutyric Acid; Acetylcholine; Beta-Alanine; Cholate; Reduced Glutathione; Bicarbonate; L-Cystine; Nitric Oxide; Octanoate (N-C8:0); Phosphatidylethanolamine; Phosphatidylserine; Sarcosine; Serotonin; Chenodeoxycholate; Deoxycholate; L-Kynurenine; Acetyl Isoleucine (Chemspider Id: 9964364); N-Acetylleucine; Acetoacetate; Adenosine; L-Aspartate; Iron (Fe2+); D-Galactose; L-Glutamate; Proton; Water; (S)-Lactate; Orthophosphate; Sulfate; Thymidine; L-Tyrosine; Ammonium; Folate; Glycerol; Putrescine; Propionate; Pyruvate; 4-Aminobutanoate; D-Glucosyl-N-Acylsphingosine; N-acetyl-L-alanine.

Boundary reactions, extracellular space, enters the system: Cholesterol; 4-Methyl-2-Oxopentanoate; N-Acetyl-L-Glutamate; L-Cysteinylglycine; L-Isoleucine; L-Leucine; L-Lysine; L-Methionine; Oxygen; L-Valine; Glycine; L-Cysteine; L-Histidine; L-Threonine; L-Glutamine; L-Phenylalanine; L-Arginine; Ethanolamine; L-Tryptophan; D-Glucose.

Boundary reactions, cytosol, leaves the system: Cardiolipin.

Genes: ACER2, ACER3